NAD metabolism in Escherichia coli MP021017 4
Subsystem of AGORA2 Escherichia coli MP021017 4, a genome-scale metabolic model of Escherichia coli MP021017 4, version 2.01. It holds 22 reactions and 28 genes.

1. L-aspartate oxidase (ASPO1), EC 1.4.3.16
   L-aspartate + H2O + O2 => Hydrogen peroxide + Ammonium + Oxaloacetate  (cytosol)
   Genes: WP_001094499.1 or ECMP0210174_RS15435

2. L-aspartate oxidase (ASPO5), EC 1.4.3.16
   L-aspartate + Fumarate => H+ + Iminoaspartate + Succinate  (cytosol)

3. quinolinate synthase (QULNS), EC 4.1.99.-
   Dihydroxyacetone phosphate + Iminoaspartate => 2 H2O + phosphate + quinolinate(2-)  (cytosol)
   Genes: 1116060.3.871.peg

4. Nicotinate-Nucleotide Diphosphorylase (Carboxylating) (NNDPR), EC 2.4.2.19
   2 H+ + 5-Phospho-alpha-D-ribose 1-diphosphate + quinolinate(2-) => CO2 + Nicotinate D-ribonucleotide + Diphosphate  (cytosol)
   Genes: 1116060.3.293.peg

5. Nicotinate-Nucleotide Adenylyltransferase (NNATr), EC 2.7.7.1, 2.7.7.18
   ATP + H+ + Nicotinate D-ribonucleotide => Deamino-NAD+ + Diphosphate  (cytosol)
   Genes: 1116060.3.753_4.peg

6. NAD synthase (nh3) (NADS1), EC 6.3.1.5, 6.3.5.1
   ATP + Deamino-NAD+ + Ammonium => AMP + H+ + NAD+ + Diphosphate  (cytosol)
   Genes: 1116060.3.2073.peg

7. NAD Synthase (Glutamine-Hydrolysing) (NADS2), EC 6.3.5.1
   ATP + Deamino-NAD+ + L-glutamine + H2O => AMP + L-glutamate + H+ + NAD+ + Diphosphate  (cytosol)
   Genes: WP_001410836.1

8. Deamino-NAD+ Nucleotidohydrolase (r0584), EC 3.6.1.9
   Deamino-NAD+ + H2O <=> AMP + 2 H+ + Nicotinate D-ribonucleotide  (cytosol)
   Genes: WP_001689006.1

9. Nicotinate-nucleotide dimethylbenzimidazole phosphoribosyltransferase (NNDMBRT), EC 2.4.2.21
   5,6-Dimethylbenzimidazole + Nicotinate D-ribonucleotide => N1-(5-Phospho-alpha-D-ribosyl)-5,6-dimethylbenzimidazole + H+ + Nicotinate  (cytosol)
   Genes: ECMP0210174_RS12055 or WP_001166160.1

10. NAPRTase (NAPRT), EC 2.4.2.11
   H+ + Nicotinate + 5-Phospho-alpha-D-ribose 1-diphosphate => Nicotinate D-ribonucleotide + Diphosphate  (cytosol)
   Genes: ECMP0210174_RS05580 or WP_001295348.1

11. Nicotinate D-Ribonucleotide Phosphohydrolase (NT5C), EC 3.1.3.-, 3.1.3.5
   H2O + Nicotinate D-ribonucleotide => Nicotinate D-ribonucleoside + phosphate  (cytosol)
   Genes: ECMP0210174_RS03120

12. nucleotide phosphatase (NP1_r), EC 2.4.2.1
   H+ + Nicotinate + alpha-D-Ribose 1-phosphate <=> Nicotinate D-ribonucleoside + phosphate  (cytosol)
   Genes: ECMP0210174_RS25480 or (WP_001410720.1 or WP_000224877.1)

13. L-aspartate oxidase (ASPO6), EC 1.4.3.16
   L-aspartate + O2 => Hydrogen peroxide + H+ + Iminoaspartate  (cytosol)
   Genes: 1116060.3.3045.peg

14. NAD diphosphatase (NADDP), EC 3.6.1.22, 3.6.1.9
   H2O + NAD+ => AMP + 2 H+ + NMN  (cytosol)
   Genes: WP_001689006.1

15. nicotinamide-nucleotide adenylyltransferase (NMNAT), EC 2.7.7.1, 2.7.7.18
   ATP + H+ + NMN => NAD+ + Diphosphate  (cytosol)
   Genes: ECMP0210174_RS25510 or ECMP0210174_RS03805

16. NMN phosphatase (NMNPH), EC 3.1.3.2
   ADP + H+ + NMN => ATP + N-Ribosylnicotinamide  (cytosol)
   Genes: ECMP0210174_RS25510 or ECMP0210174_RS01140

17. Purine-Nucleoside Phosphorylase (PNP), EC 2.4.2.-, 2.4.2.1
   phosphate + N-Ribosylnicotinamide <=> H+ + Nicotinamide + alpha-D-Ribose 1-phosphate  (cytosol)
   Genes: ECMP0210174_RS25480 or (WP_000224877.1 or WP_001410720.1)

18. nicotinamidase (NNAM), EC 3.5.1.19
   H2O + Nicotinamide => Nicotinate + Ammonium  (cytosol)
   Genes: ECMP0210174_RS10655

19. NAD Kinase (NADK), EC 2.7.1.23
   ATP + NAD+ => ADP + H+ + NADP+  (cytosol)
   Genes: ECMP0210174_RS15640

20. NAD kinase (dTTP) (NADK2), EC 2.7.1.23
   dTTP + NAD+ => dTDP + H+ + NADP+  (cytosol)
   Genes: ECMP0210174_RS15640

21. NADP phosphatase (NADPPPS), EC 3.1.3.-, 3.1.3.1, 3.1.3.2
   H2O + NADP+ => NAD+ + phosphate  (cytosol)
   Genes: WP_001301338.1

22. NAD(P) transhydrogenase (B-specific) (THD1), EC 1.6.1.1
   NAD+ + NADPH <=> NADH + NADP+  (cytosol)
   Genes: (WP_001120810.1 or ECMP0210174_RS23300) or ECMP0210174_RS09525 or (WP_000014036.1 or ECMP0210174_RS09520)